DoH1_transposed_filled_constrained (YahyaFarooqi/AntiGEM): genome-scale metabolic model of Bacillus subtilis subsp. subtilis str. 168
File DoH1_transposed_filled_constrained.xml in the GitHub repository YahyaFarooqi/AntiGEM.

The model has 351 reactions, 358 metabolites and 348 genes. Metabolites by compartment: cytosol 337, extracellular space 21.
The model file names no subsystems; reactions are grouped by the subsystem or pathway that their identifiers have in BiGG, VMH, KEGG or MetaCyc, so a group may be only a fragment of its pathway.

Subsystems (reactions, genes):
- Nucleotide Salvage Pathway: 30, 20
- Lipids: 28, 21
- Cofactor and Prosthetic Group Biosynthesis: 24, 24
- Membrane Lipid Metabolism: 17, 10
- Purine and Pyrimidine Biosynthesis: 17, 16
- Cell Envelope Biosynthesis: 17, 18
- Exchange and demand reactions: 16, 0
- Valine, leucine, and isoleucine metabolism: 14, 13
- Transport: 13, 19
- Tyrosine, Tryptophan, and Phenylalanine Metabolism: 12, 13
- Amino acids and related molecules: 11, 12
- Arginine and proline metabolism: 10, 15
- Threonine and Lysine Metabolism: 9, 11
- Cell wall: 9, 13
- Folate Metabolism: 8, 10
- Transport, extracellular: 8, 3
- Citric Acid Cycle: 8, 14
- Glycolysis / Gluconeogenesis: 7, 11
- Fatty acid synthesis: 7, 9
- Histidine metabolism: 6, 6
- Methionine Metabolism: 6, 6
- Alternate Carbon Metabolism: 6, 6
- Fatty Acid Degradation: 5, 9
- Pentose phosphate pathway: 5, 4
- Alanine and Aspartate Metabolism: 4, 6
- Glycine and Serine Metabolism: 4, 4
- Nucleotides and nucleic acids: 4, 6
- Membrane bioenergetics: 3, 10
- Valine, leucine and isoleucine degradation: 3, 4
- Pyruvate metabolism: 2, 2
- Coenzymes and prosthetic groups: 2, 2
- Biomass and maintenance functions: 2, 0
- Oxidative Phosphorylation: 2, 12
- Nucleotide Metabolism: 2, 2
- Purine metabolism: 2, 2
- Terpenoid backbone biosynthesis: 2, 0
- Teichoic acid biosynthesis: 2, 3
- Glyoxylate and dicarboxylate metabolism: 2, 4
- Anaplerotic Reactions: 2, 2
- Ubiquinone and other terpenoid-quinone biosynthesis: 1, 1
- Methane metabolism: 1, 4
- Carbohydrate Metabolism: 1, 1
- Sulfur metabolism: 1, 1
- Alternate Carbon, Butanediol Metabolism: 1, 7
- Purine metabolism (De novo): 1, 2
- Amino Acid Metabolism: 1, 1
- Glycerolipid metabolism: 1, 2
- ROS Detoxification: 1, 3
- Cholesterol metabolism: 1, 0
- Folate biosynthesis: 1, 1
- Butanoate metabolism: 1, 0
- Glycerophospholipid metabolism: 1, 1
- Glutamate metabolism: 1, 1
- Pyrimidine metabolism: 1, 1
- Nucleotides: 1, 1
- Carbohydrates and related molecules: 1, 3
- Photorespiration/Glyoxylate Degredation: 1, 2
- Phosphate and sulfur: 1, 2
- Aminosugars metabolism: 1, 2

Biomass reaction B subtilis biomass  demand: 0.000367 10-Formyltetrahydrofolate + 0.266902 L-Alanine + 0.00467 AMP + 0.193021 L-Arginine + 0.147987 L-Asparagine + 0.148014 L-Aspartate + 105.053 ATP + 0.003205 Calcium + 5e-06 Cardiolipin B subtilis + 0.000251 CDP + 0.001042 CMP + 0.038902 CTP + 0.05699 L-Cysteine + 0.00011 Diglucosyl 1 2 diacylglycerol + 0.022982 DATP + 0.01738 DCTP + 0.017398 DGTP + 0.022899 DTTP + 0.00345 Iron (Fe3+) + 0.00018 GDP + 0.260335 L-Glutamine + 0.260378 L-Glutamate + 0.408288 Glycine + 0.000503 GMP + 0.003624 Glycerol teichoic acid n45 unlinked unsubstituted + 0.002347 Glycerol teichoic acid n45 unlinked D ala substituted + 0.001819 Glycerol teichoic acid n45 unlinked glucose substituted + 0.062667 GTP + 105 H2O + 0.081739 L-Histidine + 0.269905 L-Isoleucine + 0.706312 Potassium + 0.346445 L-Leucine + 7e-06 Lipoteichoic acid n24 linked glucose substituted + 6e-06 Lipoteichoic acid n24 linked N acetyl D glucosamine + 1.8e-05 Lipoteichoic acid n24 linked D alanine substituted + 1.5e-05 Lipoteichoic acid n24 linked unsubstituted + 0.323093 L-Lysine + 2.2e-05 Lysylphophatidylglycerol + 8.6e-05 Monoglucosyl 1 2 diacylglycerol + 0.113326 L-Methionine + 0.101714 Magnesium + 0.000266 Menaquinol 7 + 0.016164 Nicotinamide adenine dinucleotide + 0.000934 Nicotinamide adenine dinucleotide phosphate + 0.000216 Nicotinamide adenine dinucleotide phosphate - reduced + 0.101817 Peptidoglycan subunit of Bacillus subtilis + 0.000176 Phosphatidylglycerol B subtils + 0.175939 L-Phenylalanine + 0.000918 Diphosphate + 0.160642 L-Proline + 0.00056 Phosphatidylethanolamine B subtilis + 0.216213 L-Serine + 6.6e-05 Triglucosyl 1 2 diacylglycerol + 0.003112 Minor teichoic acid acetylgalactosamine glucose phosphate n30 + 0.186317 L-Threonine + 0.054336 L-Tryptophan + 0.110824 L-Tyrosine + 0.041501 UTP + 0.306734 L-Valine => 104.997 ADP + 105 H+ + 104.986 Phosphate